One subsystem of Rectum.out.p_ctg.gfa.seq.fa.len.circular.fa.137 (ParkinsonLab/ChickenGIT_modeling), a genome-scale metabolic model of an organism or community that the file does not name: 6 reactions and 3 genes.

- ATP + Glucose-1-phosphate <=> PPi + ADPglucose in the cytosol. ATP:alpha-D-glucose-1-phosphate adenylyltransferase (EC 2.7.7.27), encoded by Rectum_out_p_ctg_gfa_seq_fa_len_circular_1123651_1124721. KEGG R00948; MetaNetX MNXR100243.
- Glucose-1-phosphate <=> D-glucose-6-phosphate in the cytosol. alpha-D-Glucose 1-phosphate 1,6-phosphomutase (EC 5.4.2.2, 2.7.5.1), encoded by Rectum_out_p_ctg_gfa_seq_fa_len_circular_406837_408369. KEGG R08639; MetaNetX MNXR102548.
- Ribose 1-phosphate <=> ribose-5-phosphate in the cytosol. D-Ribose 1,5-phosphomutase (EC 5.4.2.7, 2.7.5.6), encoded by Rectum_out_p_ctg_gfa_seq_fa_len_circular_1094225_1095385 or Rectum_out_p_ctg_gfa_seq_fa_len_circular_406837_408369. MetaNetX MNXR106810.
- alpha-D-Hexose 1-phosphate <=> alpha-D-Hexose 6-phosphate in the cytosol. alpha-D-Hexose 1-phosphate 1,6-phosphomutase (EC 5.4.2.2, 2.7.5.1), encoded by Rectum_out_p_ctg_gfa_seq_fa_len_circular_406837_408369. KEGG R03319; MetaNetX MNXR108091.
- Glucose-1-phosphate <=> beta-D-Glucose 6-phosphate in the cytosol. alpha-D-glucose 1,6-phosphomutase (EC 5.4.2.2, 2.7.5.1), encoded by Rectum_out_p_ctg_gfa_seq_fa_len_circular_406837_408369.
- Ribose 1-phosphate <=> alpha-D-Ribose 5-phosphate in the cytosol. D-Ribose 1,5-phosphomutase (EC 5.4.2.7, 2.7.5.6), encoded by Rectum_out_p_ctg_gfa_seq_fa_len_circular_1094225_1095385 or Rectum_out_p_ctg_gfa_seq_fa_len_circular_406837_408369.

Genes: Rectum_out_p_ctg_gfa_seq_fa_len_circular_1123651_1124721, Rectum_out_p_ctg_gfa_seq_fa_len_circular_406837_408369, Rectum_out_p_ctg_gfa_seq_fa_len_circular_1094225_1095385

Subsystem: glucosylglycerol biosynthesis